Pathway: Microbial metabolism in diverse environments - Salmonella bongori NCTC 12419 (part 2 of 2)
KEGG pathway sbg01120
Organism: Salmonella bongori NCTC 12419 (Prokaryotes > Bacteria > Enterobacteria > Salmonella)
Projected from a reference pathway through KEGG orthologs, so not all of it need apply to this organism.

Further reactions:
  2-Oxoglutarate <=> Succinyl-CoA. 2-Oxoglutarate + CoA + NAD+ <=> Succinyl-CoA + CO2 + NADH + H+ (R08549, EC 1.2.1.105). Catalysed by 2-oxoglutarate dehydrogenase E1 component: sucA (SBG_0630); dihydrolipoyl dehydrogenase: lpdA; 2-oxoglutarate dehydrogenase E2 component (dihydrolipoamide succinyltransferase): sucB (SBG_0631).
  4-Aminobutanoate <=> Succinate semialdehyde. 4-Aminobutanoate + 2-Oxoglutarate <=> Succinate semialdehyde + L-Glutamate (R01648, EC 2.6.1.19). Catalysed by 4-aminobutyrate aminotransferase: SBG_3159; 4-aminobutyrate aminotransferase / (S)-3-amino-2-methylpropionate transaminase / 5-aminovalerate transaminase: gabT.
  L-Glutamate <=> L-Glutamyl-tRNA(Glu). tRNA(Glu) + L-Glutamate + ATP <=> L-Glutamyl-tRNA(Glu) + Diphosphate + AMP (R05578, EC 6.1.1.17). Catalysed by glutamyl-tRNA synthetase: gltX (SBG_2221).
  L-Glutamyl-tRNA(Glu) <=> (S)-4-Amino-5-oxopentanoate. L-Glutamyl-tRNA(Glu) + NADPH + H+ <=> (S)-4-Amino-5-oxopentanoate + tRNA(Glu) + NADP+ (R04109, EC 1.2.1.70). Catalysed by glutamyl-tRNA reductase: hemA (SBG_1636).
  (S)-4-Amino-5-oxopentanoate <=> 5-Aminolevulinate. 5-Aminolevulinate <=> (S)-4-Amino-5-oxopentanoate (R02272, EC 5.4.3.8). Catalysed by glutamate-1-semialdehyde 2,1-aminomutase: hemL (SBG_0192).
  5-Aminolevulinate <=> Porphobilinogen. 2 5-Aminolevulinate <=> Porphobilinogen + 2 H2O (R00036, EC 4.2.1.24). Catalysed by porphobilinogen synthase: hemB (SBG_0328).
  Porphobilinogen <=> Hydroxymethylbilane. 4 Porphobilinogen + H2O <=> Hydroxymethylbilane + 4 Ammonia (R00084, EC 2.5.1.61). Catalysed by hydroxymethylbilane synthase: hemC (SBG_3477).
  Hydroxymethylbilane <=> Uroporphyrinogen III. Hydroxymethylbilane <=> Uroporphyrinogen III + H2O (R03165, EC 4.2.1.75). Catalysed by uroporphyrinogen-III synthase: hemD (SBG_3476).
  Uroporphyrinogen III <=> Precorrin 2. 2 S-Adenosyl-L-methionine + Uroporphyrinogen III <=> 2 S-Adenosyl-L-homocysteine + Precorrin 2 (R03194, EC 2.1.1.107). Catalysed by uroporphyrin-III C-methyltransferase / precorrin-2 dehydrogenase / sirohydrochlorin ferrochelatase: cysG (SBG_3085); uroporphyrin-III C-methyltransferase: hemX (SBG_3475).
  Precorrin 2 <=> Sirohydrochlorin. Precorrin 2 + NAD+ <=> Sirohydrochlorin + NADH + H+ (R03947, EC 1.3.1.76). Catalysed by uroporphyrin-III C-methyltransferase / precorrin-2 dehydrogenase / sirohydrochlorin ferrochelatase: cysG.
  Isocitrate <=> Glyoxylate. Isocitrate <=> Succinate + Glyoxylate (R00479, EC 4.1.3.1). Catalysed by isocitrate/methylisocitrate lyase: aceA.
  3-Phospho-D-glycerate <=> 3-Phosphonooxypyruvate. 3-Phospho-D-glycerate + NAD+ <=> 3-Phosphonooxypyruvate + NADH + H+ (R01513, EC 1.1.1.95). Catalysed by D-3-phosphoglycerate dehydrogenase / 2-oxoglutarate reductase: serA (SBG_2655).
  Glycerone phosphate <=> Methylglyoxal. Glycerone phosphate <=> Methylglyoxal + Orthophosphate (R01016, EC 4.2.3.3). Catalysed by methylglyoxal synthase: mgsA (SBG_0877).
  D-Ribose 5-phosphate <=> 5-Phospho-alpha-D-ribose 1-diphosphate. ATP + D-Ribose 5-phosphate <=> AMP + 5-Phospho-alpha-D-ribose 1-diphosphate (R01049, EC 2.7.6.1). Catalysed by ribose-phosphate pyrophosphokinase: prsA (SBG_1640).
  L-Serine <=> O-Acetyl-L-serine. L-Serine + Acetyl-CoA <=> O-Acetyl-L-serine + CoA (R00586, EC 2.3.1.30). Catalysed by serine O-acetyltransferase: cysE (SBG_3281).
  Hydrogen sulfide + O-Acetyl-L-serine <=> Acetate + L-Cysteine. O-Acetyl-L-serine + Hydrogen sulfide <=> L-Cysteine + Acetate (R00897, EC 2.5.1.47). Catalysed by cysteine synthase: SBG_0403, cysK (SBG_2228).
  L-Serine <=> 5,10-Methylenetetrahydromethanopterin. L-Serine + 5,6,7,8-Tetrahydromethanopterin <=> 5,10-Methylenetetrahydromethanopterin + Glycine + H2O (R09099, EC 2.1.2.1). Catalysed by glycine hydroxymethyltransferase: glyA.
  2-Phospho-D-glycerate <=> 3-Phospho-D-glycerate (R01518, EC 5.4.2.11, 5.4.2.12). Catalysed by 2,3-bisphosphoglycerate-dependent phosphoglycerate mutase: gpmA (SBG_0655); 2,3-bisphosphoglycerate-independent phosphoglycerate mutase: SBG_3286; 2,3-bisphosphoglycerate-dependent phosphoglycerate mutase: gpmB (SBG_3992).
  alpha-D-Glucose 6-phosphate <=> beta-D-Fructose 6-phosphate (R02740, EC 5.3.1.9). Catalysed by glucose-6-phosphate isomerase: pgi.
  4-Maleylacetoacetate <=> 4-Fumarylacetoacetate (R03181, EC 5.2.1.2). Catalysed by maleylacetoacetate isomerase: SBG_1988.
  2,5-Dihydroxybenzoate <=> Maleylpyruvate. 2,5-Dihydroxybenzoate + Oxygen <=> Maleylpyruvate (R02656, EC 1.13.11.4). Catalysed by gentisate 1,2-dioxygenase: SBG_1990.
  3-Fumarylpyruvate <=> Fumarate + Pyruvate. 3-Fumarylpyruvate + H2O <=> Fumarate + Pyruvate (R01085, EC 3.7.1.20). Catalysed by fumarylpyruvate hydrolase: SBG_1989.
  4-Hydroxybenzoate <=> Phenol. 4-Hydroxybenzoate <=> Phenol + CO2 (R01238, EC 4.1.1.61). Catalysed by vanillate/4-hydroxybenzoate decarboxylase subunit C: SBG_2536; flavin prenyltransferase: ubiX (SBG_2142), SBG_2535; vanillate/4-hydroxybenzoate decarboxylase subunit D: SBG_2537.
  Formate <=> CO2. Formate + NAD+ <=> H+ + CO2 + NADH (R00519, EC 1.17.1.9). Catalysed by formate dehydrogenase major subunit: fdoG (SBG_3550); formate dehydrogenase iron-sulfur subunit: fdoH (SBG_3549); formate dehydrogenase subunit gamma: fdoI (SBG_3548).
  3-Hydroxybenzoate <=> 2,5-Dihydroxybenzoate. 3-Hydroxybenzoate + Oxygen + NADH + H+ <=> 2,5-Dihydroxybenzoate + NAD+ + H2O (R02589, EC 1.14.13.24). Catalysed by 3-hydroxybenzoate 6-monooxygenase: SBG_1987.
  S-(Hydroxymethyl)glutathione <=> S-Formylglutathione. S-(Hydroxymethyl)glutathione + NAD+ <=> S-Formylglutathione + NADH + H+ (R06983, EC 1.1.1.284). Catalysed by S-(hydroxymethyl)glutathione dehydrogenase / alcohol dehydrogenase: SBG_1455.
  S-Formylglutathione <=> Formate. S-Formylglutathione + H2O <=> Formate + Glutathione (R00527, EC 3.1.2.12). Catalysed by S-formylglutathione hydrolase: yeiG (SBG_2007).
  D-Gluconic acid <=> 6-Phospho-D-gluconate. ATP + D-Gluconic acid <=> ADP + 6-Phospho-D-gluconate (R01737, EC 2.7.1.12). Catalysed by gluconokinase: gntK (SBG_3135), idnK (SBG_3904).
  D-Gluconic acid <=> 2-Keto-D-gluconic acid. D-Gluconic acid + NADP+ <=> 2-Keto-D-gluconic acid + NADPH + H+ (R01739, EC 1.1.1.215). Catalysed by glyoxylate/hydroxypyruvate/2-ketogluconate reductase: yiaE.
  2-Dehydro-3-deoxy-D-gluconate <=> (4S)-4,6-Dihydroxy-2,5-dioxohexanoate. 2-Dehydro-3-deoxy-D-gluconate + NAD+ <=> (4S)-4,6-Dihydroxy-2,5-dioxohexanoate + NADH + H+ (R01542, EC 1.1.1.127). Catalysed by 2-dehydro-3-deoxy-D-gluconate 5-dehydrogenase: kduD (SBG_2622).
  L-Aspartate 4-semialdehyde <=> (2S,4S)-4-Hydroxy-2,3,4,5-tetrahydrodipicolinate. L-Aspartate 4-semialdehyde + Pyruvate <=> (2S,4S)-4-Hydroxy-2,3,4,5-tetrahydrodipicolinate + H2O (R10147, EC 4.3.3.7). Catalysed by 4-hydroxy-tetrahydrodipicolinate synthase: dapA (SBG_2269).
  2-Oxohept-3-enedioate <=> 2,4-Dihydroxyhept-2-enedioate. 2-Oxohept-3-enedioate + H2O <=> 2,4-Dihydroxyhept-2-enedioate (R04132, EC 4.2.1.-). Catalysed by 2-oxo-hept-3-ene-1,7-dioate hydratase: hpcG (SBG_0951).
  3-Hydroxypimeloyl-CoA <=> 3-Oxopimeloyl-CoA. 3-Hydroxypimeloyl-CoA + NAD+ <=> 3-Oxopimeloyl-CoA + NADH + H+ (R05305, EC 1.1.1.35). Catalysed by 3-hydroxyacyl-CoA dehydrogenase / enoyl-CoA hydratase / 3-hydroxybutyryl-CoA epimerase: SBG_2167; 3-hydroxyacyl-CoA dehydrogenase / enoyl-CoA hydratase / 3-hydroxybutyryl-CoA epimerase / enoyl-CoA isomerase: fadB.
  3-Oxopimeloyl-CoA <=> Glutaryl-CoA. 3-Oxopimeloyl-CoA + CoA <=> Glutaryl-CoA + Acetyl-CoA (R05586, EC 2.3.1.16). Catalysed by acetyl-CoA acyltransferase: SBG_2168, fadA.
  5-Hydroxyisourate <=> 5-Hydroxy-2-oxo-4-ureido-2,5-dihydro-1H-imidazole-5-carboxylate. 5-Hydroxyisourate + H2O <=> 5-Hydroxy-2-oxo-4-ureido-2,5-dihydro-1H-imidazole-5-carboxylate (R06601, EC 3.5.2.17). Catalysed by 5-hydroxyisourate hydrolase: SBG_0943.
  Ammonia <=> L-Glutamine. ATP + L-Glutamate + Ammonia <=> ADP + Orthophosphate + L-Glutamine (R00253, EC 6.3.1.2). Catalysed by glutamine synthetase: glnA (SBG_3531).
  Dimethyl sulfide <=> Dimethyl sulfoxide. Dimethyl sulfide + Menaquinone + H2O <=> Dimethyl sulfoxide + Menaquinol (R09501, EC 1.8.5.3). Catalysed by anaerobic dimethyl sulfoxide reductase subunit A: dmsA (SBG_0820), dmsA4 (SBG_3750); anaerobic dimethyl sulfoxide reductase subunit B: dmsB (SBG_0821), dmsB2 (SBG_1324), dmsB3 (SBG_3750a); anaerobic dimethyl sulfoxide reductase subunit C: dmsC (SBG_0822), dmsC3 (SBG_3751).
  3'-Phosphoadenylyl sulfate <=> Adenylyl sulfate. 3'-Phosphoadenylyl sulfate + H2O <=> Adenylyl sulfate + Orthophosphate (R00508, EC 3.1.3.7). Catalysed by 3'(2'), 5'-bisphosphate nucleotidase: cysQ (SBG_3848).
  O-Succinyl-L-homoserine + Hydrogen sulfide <=> L-Homocysteine + Succinate (R01288, EC 2.5.1.48). Catalysed by cystathionine gamma-synthase: metB (SBG_3599).
  Hydrogen sulfide <=> Sulfite. Sulfite + 3 NADH + 3 H+ <=> Hydrogen sulfide + 3 NAD+ + 3 H2O (R10146). Catalysed by anaerobic sulfite reductase subunit C: asrC; anaerobic sulfite reductase subunit A: asrA; anaerobic sulfite reductase subunit B: asrB.
  Thiosulfate <=> Sulfite. Thiosulfate + Cyanide ion <=> Sulfite + Thiocyanate (R01931, EC 2.8.1.1). Catalysed by thiosulfate/3-mercaptopyruvate sulfurtransferase: sseA (SBG_2309); thiosulfate sulfurtransferase: glpE (SBG_3126).
  Thiosulfate <=> Hydrogen sulfide. Thiosulfate + Menaquinol <=> Sulfite + Hydrogen sulfide + Menaquinone (R10149, EC 1.8.5.5). Catalysed by thiosulfate reductase / polysulfide reductase chain A: phsA (SBG_1889); thiosulfate reductase electron transport protein: phsB (SBG_1888); thiosulfate reductase cytochrome b subunit: phsC (SBG_1887).
  Thiosulfate <=> Tetrathionate. Tetrathionate + 2 e- <=> 2 Thiosulfate (R10150). Catalysed by tetrathionate reductase subunit A: ttrA (SBG_1222); tetrathionate reductase subunit B: ttrB (SBG_1224); tetrathionate reductase subunit C: ttrC (SBG_1223).
  Carbamoyl phosphate <=> Ammonia + CO2. ATP + Ammonia + HCO3- <=> ADP + Carbamoyl phosphate + H2O (R00150, EC 2.7.2.2). Catalysed by carbamate kinase: arcC (SBG_2671), SBG_3886.
  D-Glucose 1-phosphate <=> UDP-glucose. UTP + D-Glucose 1-phosphate <=> Diphosphate + UDP-glucose (R00289, EC 2.7.7.9). Catalysed by UTP--glucose-1-phosphate uridylyltransferase: galU (SBG_1614), galF (SBG_1916).
  UDP-glucose <=> UDP-glucuronate. UDP-glucose + H2O + 2 NAD+ <=> UDP-glucuronate + 2 NADH + 2 H+ (R00286, EC 1.1.1.22). Catalysed by UDPglucose 6-dehydrogenase: ugd (SBG_1907).
  O-Phospho-L-serine <=> L-Serine. O-Phospho-L-serine + H2O <=> L-Serine + Orthophosphate (R00582, EC 3.1.3.3). Catalysed by phosphoserine phosphatase: serB (SBG_3985).
  (R)-Lactate <=> Pyruvate. (R)-Lactate + NAD+ <=> Pyruvate + NADH + H+ (R00704, EC 1.1.1.28). Catalysed by D-lactate dehydrogenase (quinone): dld (SBG_1980); D-lactate dehydrogenase: ldhA (SBG_1484).
  Ethanol <=> Acetaldehyde. Ethanol + NADP+ <=> Acetaldehyde + NADPH + H+ (R00746, EC 1.1.1.2). Catalysed by alcohol/geraniol dehydrogenase (NADP+): yjgB (SBG_3905); alcohol dehydrogenase (NADP+): SBG_1229.
  Ethanol <=> Acetaldehyde. Ethanol + NAD+ <=> Acetaldehyde + NADH + H+ (R00754, EC 1.1.1.1). Catalysed by alcohol dehydrogenase: SBG_3557; S-(hydroxymethyl)glutathione dehydrogenase / alcohol dehydrogenase: SBG_1455; acetaldehyde dehydrogenase / alcohol dehydrogenase: adh; alcohol dehydrogenase, propanol-preferring: adhP (SBG_1387); alcohol dehydrogenase: SBG_3557, SBG_3264.
  D-Fructose 1-phosphate <=> Glycerone phosphate. D-Fructose 1-phosphate <=> Glycerone phosphate + D-Glyceraldehyde (R02568, EC 4.1.2.13). Catalysed by fructose-bisphosphate aldolase, class II: fba; fructose-bisphosphate aldolase, class I: fbaB.
  D-Glucose 1-phosphate <=> alpha-D-Glucose. D-Glucose 1-phosphate + H2O <=> alpha-D-Glucose + Orthophosphate (R00947, EC 3.1.3.10). Catalysed by glucose-1-phosphatase: agp (SBG_0961); glucose-1-phosphatase: yihX (SBG_3543).
  alpha-D-Glucose <=> beta-D-Glucose (R01602, EC 5.1.3.3). Catalysed by aldose 1-epimerase: galM (SBG_0656), yihR (SBG_3537).
  beta-D-Glucose <=> beta-D-Glucose 6-phosphate. ATP + beta-D-Glucose <=> ADP + beta-D-Glucose 6-phosphate (R01600, EC 2.7.1.2). Catalysed by glucokinase: glk (SBG_2211).
  alpha-D-Glucose <=> alpha-D-Glucose 6-phosphate. ATP + alpha-D-Glucose <=> ADP + alpha-D-Glucose 6-phosphate (R01786, EC 2.7.1.2). Catalysed by glucokinase: glk.
  D-Glucose 1-phosphate <=> alpha-D-Glucose 6-phosphate (R00959, EC 5.4.2.2). Catalysed by phosphoglucomutase: pgm (SBG_0588).
  Butanal <=> Butanoyl-CoA. Butanal + CoA + NAD+ <=> Butanoyl-CoA + NADH + H+ (R01172, EC 1.2.1.10). Catalysed by acetaldehyde dehydrogenase / alcohol dehydrogenase: adh.
  Benzoyl phosphate <=> Benzoate. Benzoyl phosphate + H2O <=> Benzoate + Orthophosphate (R01421, EC 3.6.1.7). Catalysed by acylphosphatase: SBG_0884.
  D-Glucuronate <=> D-Fructuronate (R01482, EC 5.3.1.12). Catalysed by glucuronate isomerase: SBG_2733, SBG_2862.
  Pyridoxamine <=> Pyridoxal. Pyridoxamine + H2O + Oxygen <=> Pyridoxal + Ammonia + Hydrogen peroxide (R01710, EC 1.4.3.5). Catalysed by pyridoxamine 5'-phosphate oxidase: pdxH (SBG_1272).
  Pyridoxine <=> Pyridoxal. Pyridoxine + Oxygen <=> Pyridoxal + Hydrogen peroxide (R01711, EC 1.4.3.5). Catalysed by pyridoxamine 5'-phosphate oxidase: pdxH.
  L-Homoserine <=> O-Phospho-L-homoserine. ATP + L-Homoserine <=> ADP + O-Phospho-L-homoserine (R01771, EC 2.7.1.39). Catalysed by homoserine kinase: thrB (SBG_0002).
  O-Phospho-L-homoserine <=> L-Threonine. O-Phospho-L-homoserine + H2O <=> L-Threonine + Orthophosphate (R01466, EC 4.2.3.1). Catalysed by threonine synthase: thrC (SBG_0003).
  L-Threonine <=> Glycine. L-Threonine <=> Glycine + Acetaldehyde (R00751, EC 4.1.2.48). Catalysed by threonine aldolase: ybjU (SBG_0795).
  L-Homoserine <=> L-Aspartate 4-semialdehyde. L-Homoserine + NAD+ <=> L-Aspartate 4-semialdehyde + NADH + H+ (R01773, EC 1.1.1.3). Catalysed by bifunctional aspartokinase / homoserine dehydrogenase 1: thrA; bifunctional aspartokinase / homoserine dehydrogenase 2: metL.
  L-Homoserine <=> L-Aspartate 4-semialdehyde. L-Homoserine + NADP+ <=> L-Aspartate 4-semialdehyde + NADPH + H+ (R01775, EC 1.1.1.3). Catalysed by bifunctional aspartokinase / homoserine dehydrogenase 1: thrA; bifunctional aspartokinase / homoserine dehydrogenase 2: metL.
  L-Homoserine <=> O-Succinyl-L-homoserine. Succinyl-CoA + L-Homoserine <=> CoA + O-Succinyl-L-homoserine (R01777, EC 2.3.1.46). Catalysed by homoserine O-succinyltransferase/O-acetyltransferase: metA (SBG_3652).
  Pectin <=> Pectate. Pectin + n H2O <=> n Methanol + Pectate (R02362, EC 3.1.1.11). Catalysed by pectinesterase: SBG_0671.
  L-Rhamnose <=> L-Rhamnulose (R02437, EC 5.3.1.14). Catalysed by L-rhamnose isomerase: rhaA (SBG_3559).
  L-Rhamnulose <=> L-Rhamnulose 1-phosphate. ATP + L-Rhamnulose <=> ADP + L-Rhamnulose 1-phosphate (R03014, EC 2.7.1.5). Catalysed by rhamnulokinase: rhaB (SBG_3560).
  L-Rhamnulose 1-phosphate <=> (S)-Lactaldehyde + Glycerone phosphate. L-Rhamnulose 1-phosphate <=> Glycerone phosphate + (S)-Lactaldehyde (R02263, EC 4.1.2.19). Catalysed by rhamnulose-1-phosphate aldolase: rhaD (SBG_3558).
  D-Mannonate <=> D-Fructuronate. D-Mannonate + NAD+ <=> D-Fructuronate + NADH + H+ (R02454, EC 1.1.1.57). Catalysed by fructuronate reductase: SBG_1335, uxuB (SBG_2732).
  Trimethylamine N-oxide <=> Trimethylamine. Trimethylamine + 2 Ferricytochrome c + H2O <=> Trimethylamine N-oxide + 2 Ferrocytochrome c + 2 H+ (R02560, EC 1.7.2.3). Catalysed by trimethylamine-N-oxide reductase (cytochrome c): torA2 (SBG_2024), torA (SBG_3383).
  4-Hydroxyphenylacetate <=> 3,4-Dihydroxyphenylacetate. 4-Hydroxyphenylacetate + Oxygen + NADH + H+ <=> 3,4-Dihydroxyphenylacetate + NAD+ + H2O (R02698, EC 1.14.14.9). Catalysed by 4-hydroxyphenylacetate 3-monooxygenase: hpaB (SBG_0945); flavin reductase (NADH): hpaC (SBG_0944).
  N-Succinyl-LL-2,6-diaminoheptanedioate <=> LL-2,6-Diaminoheptanedioate. N-Succinyl-LL-2,6-diaminoheptanedioate + H2O <=> Succinate + LL-2,6-Diaminoheptanedioate (R02734, EC 3.5.1.18). Catalysed by succinyl-diaminopimelate desuccinylase: dapE (SBG_2263).
  LL-2,6-Diaminoheptanedioate <=> meso-2,6-Diaminoheptanedioate (R02735, EC 5.1.1.7). Catalysed by diaminopimelate epimerase: dapF (SBG_3481).
  meso-2,6-Diaminoheptanedioate <=> L-Lysine. meso-2,6-Diaminoheptanedioate <=> L-Lysine + CO2 (R00451, EC 4.1.1.20). Catalysed by diaminopimelate decarboxylase: lysA (SBG_2618).
  Oxamate + Carbamoyl phosphate <=> Oxalureate. Carbamoyl phosphate + Oxamate <=> Orthophosphate + Oxalureate (R02937, EC 2.1.3.5). Catalysed by oxamate carbamoyltransferase subunit AllF: fdrA (SBG_2669).
  D-Fructose <=> D-Fructose 1-phosphate. Protein N(pi)-phospho-L-histidine + D-Fructose <=> Protein histidine + D-Fructose 1-phosphate (R03232, EC 2.7.1.202). Catalysed by fructose PTS system EIIA component: SBG_1867; fructose PTS system EIIB component: SBG_1866; fructose PTS system EIIBC or EIIC component: SBG_1865, fruA (SBG_2017).
  2-Carboxy-2,5-dihydro-5-oxofuran-2-acetate <=> 2-Oxo-2,3-dihydrofuran-5-acetate. 2-Carboxy-2,5-dihydro-5-oxofuran-2-acetate <=> 2-Oxo-2,3-dihydrofuran-5-acetate + CO2 (R03470, EC 4.1.1.44). Catalysed by 4-carboxymuconolactone decarboxylase: SBG_1505.
  D-Allulose 6-phosphate <=> D-Fructose 6-phosphate (R09031, EC 5.1.3.-). Catalysed by D-allulose-6-phosphate 3-epimerase: SBG_1869.
  Geraniol <=> Geranial. Geraniol + NADP+ <=> Geranial + NADPH + H+ (R03581, EC 1.1.1.183). Catalysed by alcohol/geraniol dehydrogenase (NADP+): yjgB.
  7-Methyl-3-oxo-6-octenoyl-CoA <=> 5-Methylhex-4-enoyl-CoA + Acetyl-CoA. 7-Methyl-3-oxo-6-octenoyl-CoA + CoA <=> 5-Methylhex-4-enoyl-CoA + Acetyl-CoA (R08091, EC 2.3.1.16). Catalysed by acetyl-CoA acyltransferase: SBG_2168, fadA.
  (2E)-5-Methylhexa-2,4-dienoyl-CoA <=> 3-Hydroxy-5-methylhex-4-enoyl-CoA. (2E)-5-Methylhexa-2,4-dienoyl-CoA + H2O <=> 3-Hydroxy-5-methylhex-4-enoyl-CoA (R08093, EC 4.2.1.17). Catalysed by 3-hydroxyacyl-CoA dehydrogenase / enoyl-CoA hydratase / 3-hydroxybutyryl-CoA epimerase: SBG_2167; 3-hydroxyacyl-CoA dehydrogenase / enoyl-CoA hydratase / 3-hydroxybutyryl-CoA epimerase / enoyl-CoA isomerase: fadB.
  3-Hydroxy-5-methylhex-4-enoyl-CoA <=> 5-Methyl-3-oxo-4-hexenoyl-CoA. 3-Hydroxy-5-methylhex-4-enoyl-CoA + NAD+ <=> 5-Methyl-3-oxo-4-hexenoyl-CoA + NADH + H+ (R08094, EC 1.1.1.35). Catalysed by 3-hydroxyacyl-CoA dehydrogenase / enoyl-CoA hydratase / 3-hydroxybutyryl-CoA epimerase: SBG_2167; 3-hydroxyacyl-CoA dehydrogenase / enoyl-CoA hydratase / 3-hydroxybutyryl-CoA epimerase / enoyl-CoA isomerase: fadB.
  5-Methyl-3-oxo-4-hexenoyl-CoA <=> 3-Methylcrotonyl-CoA. 5-Methyl-3-oxo-4-hexenoyl-CoA + CoA <=> 3-Methylcrotonyl-CoA + Acetyl-CoA (R08095, EC 2.3.1.16). Catalysed by acetyl-CoA acyltransferase: SBG_2168, fadA.
  O-Phospho-L-serine <=> 3-Phosphonooxypyruvate. O-Phospho-L-serine + 2-Oxoglutarate <=> 3-Phosphonooxypyruvate + L-Glutamate (R04173, EC 2.6.1.52). Catalysed by phosphoserine aminotransferase: serC (SBG_0831).
  2,3,4,5-Tetrahydrodipicolinate <=> (2S,4S)-4-Hydroxy-2,3,4,5-tetrahydrodipicolinate. 2,3,4,5-Tetrahydrodipicolinate + NAD+ + H2O <=> (2S,4S)-4-Hydroxy-2,3,4,5-tetrahydrodipicolinate + NADH + H+ (R04198, EC 1.17.1.8). Catalysed by 4-hydroxy-tetrahydrodipicolinate reductase: dapB (SBG_0048).
  2,3,4,5-Tetrahydrodipicolinate <=> (2S,4S)-4-Hydroxy-2,3,4,5-tetrahydrodipicolinate. 2,3,4,5-Tetrahydrodipicolinate + NADP+ + H2O <=> (2S,4S)-4-Hydroxy-2,3,4,5-tetrahydrodipicolinate + NADPH + H+ (R04199, EC 1.17.1.8). Catalysed by 4-hydroxy-tetrahydrodipicolinate reductase: dapB.
  Protoanemonin <=> cis-Acetylacrylate. Protoanemonin + H2O <=> cis-Acetylacrylate (R05510, EC 3.1.1.45). Catalysed by carboxymethylenebutenolidase: ysgA (SBG_3500).
  2,3,4,5-Tetrahydrodipicolinate <=> N-Succinyl-2-L-amino-6-oxoheptanedioate. Succinyl-CoA + 2,3,4,5-Tetrahydrodipicolinate + H2O <=> CoA + N-Succinyl-2-L-amino-6-oxoheptanedioate (R04365, EC 2.3.1.117). Catalysed by 2,3,4,5-tetrahydropyridine-2,6-dicarboxylate N-succinyltransferase: dapD (SBG_0204).
  N-Succinyl-LL-2,6-diaminoheptanedioate <=> N-Succinyl-2-L-amino-6-oxoheptanedioate. N-Succinyl-LL-2,6-diaminoheptanedioate + 2-Oxoglutarate <=> N-Succinyl-2-L-amino-6-oxoheptanedioate + L-Glutamate (R04475, EC 2.6.1.17). Catalysed by acetylornithine/N-succinyldiaminopimelate aminotransferase: argD (SBG_3076).
  cis-4-Carboxymethylenebut-2-en-4-olide <=> 2-Maleylacetate. cis-4-Carboxymethylenebut-2-en-4-olide + H2O <=> 2-Maleylacetate (R03893, EC 3.1.1.45). Catalysed by carboxymethylenebutenolidase: ysgA.
  trans-3-Chloro-2-propene-1-ol <=> trans-3-Chloroallyl aldehyde. trans-3-Chloro-2-propene-1-ol + NAD+ <=> trans-3-Chloroallyl aldehyde + NADH + H+ (R05233, EC 1.1.1.1). Catalysed by alcohol dehydrogenase: SBG_3557; S-(hydroxymethyl)glutathione dehydrogenase / alcohol dehydrogenase: SBG_1455; acetaldehyde dehydrogenase / alcohol dehydrogenase: adh; alcohol dehydrogenase, propanol-preferring: adhP; alcohol dehydrogenase: SBG_3557, SBG_3264.
  cis-3-Chloro-2-propene-1-ol <=> cis-3-Chloroallyl aldehyde. cis-3-Chloro-2-propene-1-ol + NAD+ <=> cis-3-Chloroallyl aldehyde + NADH + H+ (R05234, EC 1.1.1.1). Catalysed by alcohol dehydrogenase: SBG_3557; S-(hydroxymethyl)glutathione dehydrogenase / alcohol dehydrogenase: SBG_1455; acetaldehyde dehydrogenase / alcohol dehydrogenase: adh; alcohol dehydrogenase, propanol-preferring: adhP; alcohol dehydrogenase: SBG_3557, SBG_3264.
  Benzoylacetyl-CoA <=> Benzoyl-CoA. Benzoylacetyl-CoA + CoA <=> Benzoyl-CoA + Acetyl-CoA (R05506, EC 2.3.1.16). Catalysed by acetyl-CoA acyltransferase: SBG_2168, fadA.
  cis-2-Chloro-4-carboxymethylenebut-2-en-1,4-olide <=> 2-Chloromaleylacetate. cis-2-Chloro-4-carboxymethylenebut-2-en-1,4-olide + H2O <=> 2-Chloromaleylacetate (R05511, EC 3.1.1.45). Catalysed by carboxymethylenebutenolidase: ysgA.
  trans-4-Carboxymethylenebut-2-en-4-olide <=> 2-Maleylacetate. trans-4-Carboxymethylenebut-2-en-4-olide + H2O <=> 2-Maleylacetate (R06838, EC 3.1.1.45). Catalysed by carboxymethylenebutenolidase: ysgA.
  D-Mannonate <=> 2-Dehydro-3-deoxy-D-gluconate. D-Mannonate <=> 2-Dehydro-3-deoxy-D-gluconate + H2O (R05606, EC 4.2.1.8). Catalysed by mannonate dehydratase: uxuA (SBG_2731); mannonate dehydratase: rspA (SBG_1332).
  2,5-Dichloro-carboxymethylenebut-2-en-4-olide <=> 2,5-Dichloro-4-oxohex-2-enedioate. 2,5-Dichloro-carboxymethylenebut-2-en-4-olide + H2O <=> 2,5-Dichloro-4-oxohex-2-enedioate (R06835, EC 3.1.1.45). Catalysed by carboxymethylenebutenolidase: ysgA.
  1-Hydroxymethylnaphthalene <=> 1-Naphthaldehyde. 1-Hydroxymethylnaphthalene + NAD+ <=> 1-Naphthaldehyde + NADH + H+ (R06917, EC 1.1.1.1). Catalysed by alcohol dehydrogenase: SBG_3557; S-(hydroxymethyl)glutathione dehydrogenase / alcohol dehydrogenase: SBG_1455; acetaldehyde dehydrogenase / alcohol dehydrogenase: adh; alcohol dehydrogenase, propanol-preferring: adhP; alcohol dehydrogenase: SBG_3557, SBG_3264.
  (2-Naphthyl)methanol <=> 2-Naphthaldehyde. (2-Naphthyl)methanol + NAD+ <=> 2-Naphthaldehyde + NADH + H+ (R06927, EC 1.1.1.1). Catalysed by alcohol dehydrogenase: SBG_3557; S-(hydroxymethyl)glutathione dehydrogenase / alcohol dehydrogenase: SBG_1455; acetaldehyde dehydrogenase / alcohol dehydrogenase: adh; alcohol dehydrogenase, propanol-preferring: adhP; alcohol dehydrogenase: SBG_3557, SBG_3264.
  Trinitrotoluene <=> 4-Hydroxylamino-2,6-dinitrotoluene. Trinitrotoluene + 2 NADPH + 2 H+ <=> 4-Hydroxylamino-2,6-dinitrotoluene + 2 NADP+ + H2O (R08014, EC 1.-.-.-). Catalysed by nitroreductase: nfsA (SBG_0769); nitroreductase / dihydropteridine reductase: nfnB (SBG_0486); N-ethylmaleimide reductase: nemA (SBG_1260).
  2,4-Diamino-6-nitrotoluene <=> 2,4-Diamino-6-hydroxylaminotoluene (R08034, EC 1.12.99.6). Catalysed by hydrogenase large subunit: hyaB2 (SBG_1363), SBG_1647, hybC (SBG_2745); hydrogenase small subunit: hyaA2 (SBG_1364), hyaA (SBG_1646), hyb0 (SBG_2748).
  Trinitrotoluene <=> 4-Hydroxylamino-2,6-dinitrotoluene. Trinitrotoluene + 2 NADH + 2 H+ <=> 4-Hydroxylamino-2,6-dinitrotoluene + 2 NAD+ + H2O (R08017, EC 1.-.-.-). Catalysed by nitroreductase: nfsA; nitroreductase / dihydropteridine reductase: nfnB; N-ethylmaleimide reductase: nemA.
  Trinitrotoluene <=> 2-Hydroxylamino-4,6-dinitrotoluene. Trinitrotoluene + 2 NADH + 2 H+ <=> 2-Hydroxylamino-4,6-dinitrotoluene + 2 NAD+ + H2O (R08042, EC 1.-.-.-). Catalysed by nitroreductase: nfsA; nitroreductase / dihydropteridine reductase: nfnB; N-ethylmaleimide reductase: nemA.
  Nerol <=> cis-Citral. Nerol + NADP+ <=> cis-Citral + NADPH + H+ (R08083, EC 1.1.1.183). Catalysed by alcohol/geraniol dehydrogenase (NADP+): yjgB.
  5-Fluoromuconolactone <=> 2-Maleylacetate. 5-Fluoromuconolactone + H2O <=> 2-Maleylacetate + Hydrofluoric acid (R08120, EC 3.1.1.45). Catalysed by carboxymethylenebutenolidase: ysgA.
  4-Fluoromuconolactone <=> 2-Maleylacetate. 4-Fluoromuconolactone + H2O <=> 2-Maleylacetate + Hydrofluoric acid (R08121, EC 3.1.1.45). Catalysed by carboxymethylenebutenolidase: ysgA.
  2,3,5-Trichlorodienelactone <=> 2,3,5-Trichloromaleylacetate. 2,3,5-Trichlorodienelactone + H2O <=> 2,3,5-Trichloromaleylacetate (R09136, EC 3.1.1.45). Catalysed by carboxymethylenebutenolidase: ysgA.
  3-Chloro-2-methyldienelactone <=> 3-Chloro-2-methylmaleylacetate. 3-Chloro-2-methyldienelactone + H2O <=> 3-Chloro-2-methylmaleylacetate (R09220, EC 3.1.1.45). Catalysed by carboxymethylenebutenolidase: ysgA.
  2-Chloro-5-methyl-cis-dienelactone <=> 2-Chloro-5-methylmaleylacetate. 2-Chloro-5-methyl-cis-dienelactone + H2O <=> 2-Chloro-5-methylmaleylacetate (R09222, EC 3.1.1.45). Catalysed by carboxymethylenebutenolidase: ysgA.
  2-Amino-2-deoxy-D-gluconate <=> D-Glucosaminate-6-phosphate. 2-Amino-2-deoxy-D-gluconate + Protein N(pi)-phospho-L-histidine <=> D-Glucosaminate-6-phosphate + Protein histidine (R10407, EC 2.7.1.203). Catalysed by D-glucosaminate PTS system EIIA component: SBG_3344; D-glucosaminate PTS system EIIB component: SBG_3343; D-glucosaminate PTS system EIIC component: SBG_3342; D-glucosaminate PTS system EIID component: SBG_3341.
  D-Glucosaminate-6-phosphate <=> 2-Dehydro-3-deoxy-6-phospho-D-gluconate. D-Glucosaminate-6-phosphate <=> 2-Dehydro-3-deoxy-6-phospho-D-gluconate + Ammonia (R10408, EC 4.3.1.29). Catalysed by D-glucosaminate-6-phosphate ammonia-lyase: SBG_3340.
  3,24-Dioxocholest-4-en-26-oyl-CoA <=> 3-Oxochol-4-en-24-oyl-CoA. 3,24-Dioxocholest-4-en-26-oyl-CoA + CoA <=> 3-Oxochol-4-en-24-oyl-CoA + Propanoyl-CoA (R13467, EC 2.3.1.16). Catalysed by acetyl-CoA acyltransferase: SBG_2168, fadA.
  3,22-Dioxochol-4-en-24-oyl-CoA <=> 3-Oxopregnene-20-carboxyl-CoA. 3,22-Dioxochol-4-en-24-oyl-CoA + CoA <=> 3-Oxopregnene-20-carboxyl-CoA + Acetyl-CoA (R13471, EC 2.3.1.16). Catalysed by acetyl-CoA acyltransferase: SBG_2168, fadA.
  3-[(3aS,4S,5R,7aS)-5-Hydroxy-7a-methyl-1-oxooctahydro-1H-inden-4-yl]-3-oxopropanoyl-CoA <=> (3aS,4S,5R,7aS)-5-Hydroxy-7a-methyl-1-oxooctahydro-1H-indene-4-carboxyl-CoA + Acetyl-CoA. 3-[(3aS,4S,5R,7aS)-5-Hydroxy-7a-methyl-1-oxooctahydro-1H-inden-4-yl]-3-oxopropanoyl-CoA + CoA <=> (3aS,4S,5R,7aS)-5-Hydroxy-7a-methyl-1-oxooctahydro-1H-indene-4-carboxyl-CoA + Acetyl-CoA (R13479, EC 2.3.1.16). Catalysed by acetyl-CoA acyltransferase: SBG_2168, fadA.
  9-Carboxy-6-methyl-3,7-dioxononanoyl-CoA <=> 7-Carboxy-4-methyl-5-oxoheptanoyl-CoA. 9-Carboxy-6-methyl-3,7-dioxononanoyl-CoA + CoA <=> 7-Carboxy-4-methyl-5-oxoheptanoyl-CoA + Acetyl-CoA (R13483, EC 2.3.1.16). Catalysed by acetyl-CoA acyltransferase: SBG_2168, fadA.

Other genes on the map:
  kduI (SBG_2623): 5-keto-4-deoxyuronate isomerase [K01815; EC 5.3.1.17]
  torC2 (SBG_2025): cytochrome c-type protein [K03532]
  torC (SBG_3384): cytochrome c-type protein [K03532]
  torD2 (SBG_2023): chaperone protein [K03533]
  torD (SBG_3382): TorD protein [K03533]
  fdx (SBG_2313): ferredoxin [K04755]

Modules complete in this genome:
  Pentose phosphate pathway (Pentose phosphate cycle) (M00004)
  Pentose phosphate pathway, oxidative phase, glucose-6P => ribulose-5P (M00006)
  Pentose phosphate pathway, non-oxidative phase, fructose-6P => ribose-5P (M00007)
  Entner-Doudoroff pathway, glucose-6P => glyceraldehyde-3P + pyruvate (M00008)
  Assimilatory sulfate reduction, sulfate => H2S (M00176)
  Homoprotocatechuate degradation, homoprotocatechuate => 2-oxohept-3-enedioate (M00533)
  Ascorbate degradation, ascorbate => D-xylulose-5P (M00550)
  Dissimilatory nitrate reduction, nitrate => ammonia (M00530)
  Galacturonate degradation, bacteria, galacturonate => pyruvate + glyceraldehyde-3P (M00631)
  Phosphate acetyltransferase-acetate kinase pathway, acetyl-CoA => acetate (M00579)
  CAM (Crassulacean acid metabolism), dark (M00168)
  Lysine degradation, bacteria, L-lysine => succinate (M00956)
  Methylcitrate cycle (M00982)
